Glutamate Metabolism in Escherichia coli str. K-12 substr. MG1655
Subsystem of testpFBAData (opencobra/cobratoolbox), a genome-scale metabolic model of Escherichia coli str. K-12 substr. MG1655. It holds 5 reactions and 8 genes.

1. Glutamine synthetase (GLNS), EC 6.3.1.2
   ATP C10H12N5O13P3 [cytosol] + glu-L [cytosol] + Ammonium [cytosol] => ADP C10H12N5O10P2 [cytosol] + gln-L [cytosol] + H+ [cytosol] + Phosphate [cytosol] + fluxMeasure
   Genes: glnA [b3870] or puuA [b1297]

2. Glutaminase (GLUN), EC 1.4.1.13, 1.4.7.1, 3.5.1.2
   gln-L [cytosol] + H2O [cytosol] => glu-L [cytosol] + Ammonium [cytosol] + fluxMeasure
   Genes: pabB [b1812] or glsA [b0485] or glsB [b1524]

3. Glutamate dehydrogenase (NADP) (GLUDy_f), EC 1.4.1.13, 1.4.1.3, 1.4.1.4
   glu-L [cytosol] + H2O [cytosol] + NADP+ [cytosol] => 2-Oxoglutarate [cytosol] + H+ [cytosol] + NADPH [cytosol] + Ammonium [cytosol] + fluxMeasure
   Genes: gdhA [b1761]

4. Glutamate dehydrogenase (NADP) (GLUDy_b), EC 1.4.1.13, 1.4.1.3, 1.4.1.4
   2-Oxoglutarate [cytosol] + H+ [cytosol] + NADPH [cytosol] + Ammonium [cytosol] => glu-L [cytosol] + H2O [cytosol] + NADP+ [cytosol] + fluxMeasure
   Genes: gdhA [b1761]

5. Glutamate synthase (NADPH) (GLUSy), EC 1.4.1.13
   2-Oxoglutarate [cytosol] + gln-L [cytosol] + H+ [cytosol] + NADPH [cytosol] => 2 glu-L [cytosol] + NADP+ [cytosol] + fluxMeasure
   Genes: gltB [b3212] and gltD [b3213]

Genes: glnA, puuA, gdhA, pabB, glsA, glsB, gltB, gltD